Benzoxazinoid biosynthesis in Parvibaculum lavamentivorans (strain DS-1 / DSM 13023 / NCIMB 13966)
Subsystem of Path2Models BMID000000141938, a genome-scale metabolic model of Parvibaculum lavamentivorans (strain DS-1 / DSM 13023 / NCIMB 13966). It holds 1 reaction and 3 genes.
The model assigns no subsystems; reactions are grouped by the KEGG pathway of their KEGG reaction, so a group may be only a fragment of its pathway. Arrows are two-way because the pipeline did not curate directions.

1. (1S,2R)-1-C-(indol-3-yl)glycerol 3-phosphate D-glyceraldehyde-3-phosphate-lyase, EC 4.1.2.8, 4.2.1.20
   indole + D-glyceraldehyde 3-phosphate <-> (1S,2R)-1-C-(indol-3-yl)glycerol 3-phosphate(2-)  (intracellular)
   Genes: Plav_0142 or MetaCyc_GHQA_144_MONOMER or MetaCyc_GHQA_143_MONOMER